AGORA2 Sarcina nov ERR1022371: NAD metabolism
Organism: Sarcina nov ERR1022371
16 reactions and 12 genes.

- L-aspartate + H2O + O2 -> Hydrogen peroxide + Ammonium + Oxaloacetate in the cytosol. L-aspartate oxidase (EC 1.4.3.16), encoded by ERR1022371.contigs.RAST.CDS.3426. MetaNetX MNXR81763.
- L-aspartate + Fumarate -> H+ + Iminoaspartate + Succinate in the cytosol. L-aspartate oxidase (EC 1.4.3.16), no gene assigned.
- Dihydroxyacetone phosphate + Iminoaspartate -> 2 H2O + phosphate + quinolinate(2-) in the cytosol. quinolinate synthase (EC 4.1.99.-), encoded by ERR1022371.contigs.RAST.CDS.3427. MetaNetX MNXR84092.
- 2 H+ + 5-Phospho-alpha-D-ribose 1-diphosphate + quinolinate(2-) -> CO2 + Nicotinate D-ribonucleotide + Diphosphate in the cytosol. Nicotinate-Nucleotide Diphosphorylase (Carboxylating) (EC 2.4.2.19), encoded by ERR1022371.contigs.RAST.CDS.3425. Rhea 12736; KEGG R03348; MetaNetX MNXR101980.
- ATP + H+ + Nicotinate D-ribonucleotide -> Deamino-NAD+ + Diphosphate in the cytosol. Nicotinate-Nucleotide Adenylyltransferase (EC 2.7.7.1, 2.7.7.18), encoded by ERR1022371.contigs.RAST.CDS.1945. Rhea 22863; KEGG R03005; MetaNetX MNXR101978.
- ATP + Deamino-NAD+ + Ammonium -> AMP + H+ + NAD+ + Diphosphate in the cytosol. NAD synthase (nh3) (EC 6.3.1.5, 6.3.5.1), encoded by ERR1022371.contigs.RAST.CDS.210. Rhea 21191; KEGG R00189; MetaNetX MNXR101897.
- ATP + Deamino-NAD+ + L-glutamine + H2O -> AMP + L-glutamate + H+ + NAD+ + Diphosphate in the cytosol. NAD Synthase (Glutamine-Hydrolysing) (EC 6.3.5.1), encoded by ERR1022371.contigs.RAST.CDS.210. Rhea 24387; KEGG R00257; MetaNetX MNXR97678.
- 5,6-Dimethylbenzimidazole + Nicotinate D-ribonucleotide -> N1-(5-Phospho-alpha-D-ribosyl)-5,6-dimethylbenzimidazole + H+ + Nicotinate in the cytosol. Nicotinate-nucleotide dimethylbenzimidazole phosphoribosyltransferase (EC 2.4.2.21), encoded by ERR1022371.contigs.RAST.CDS.2727. MetaNetX MNXR3837.
- H+ + Nicotinate + 5-Phospho-alpha-D-ribose 1-diphosphate -> Nicotinate D-ribonucleotide + Diphosphate in the cytosol. NAPRTase (EC 2.4.2.11), encoded by ERR1022371.contigs.RAST.CDS.815. MetaNetX MNXR101910.
- H2O + Nicotinate D-ribonucleotide -> Nicotinate D-ribonucleoside + phosphate in the cytosol. Nicotinate D-Ribonucleotide Phosphohydrolase (EC 3.1.3.-, 3.1.3.5), encoded by ERR1022371.contigs.RAST.CDS.2456. Rhea 30938; KEGG R03346; MetaNetX MNXR102027.
- H+ + Nicotinate + alpha-D-Ribose 1-phosphate <-> Nicotinate D-ribonucleoside + phosphate in the cytosol. nucleotide phosphatase (EC 2.4.2.1), encoded by ERR1022371.contigs.RAST.CDS.2846 or ERR1022371.contigs.RAST.CDS.1899. MetaNetX MNXR3856.
- L-aspartate + O2 -> Hydrogen peroxide + H+ + Iminoaspartate in the cytosol. L-aspartate oxidase (EC 1.4.3.16), encoded by ERR1022371.contigs.RAST.CDS.3426. MetaNetX MNXR81767.
- ATP + NAD+ -> ADP + H+ + NADP+ in the cytosol. NAD Kinase (EC 2.7.1.23), encoded by ERR1022371.contigs.RAST.CDS.952. Rhea 18632; KEGG R00104; MetaNetX MNXR101882.
- dTTP + NAD+ -> dTDP + H+ + NADP+ in the cytosol. NAD kinase (dTTP) (EC 2.7.1.23), encoded by ERR1022371.contigs.RAST.CDS.952. MetaNetX MNXR94325.
- phosphate + N-Ribosylnicotinamide <-> H+ + Nicotinamide + alpha-D-Ribose 1-phosphate in the cytosol. Purine-Nucleoside Phosphorylase (EC 2.4.2.-, 2.4.2.1), encoded by ERR1022371.contigs.RAST.CDS.2846 or ERR1022371.contigs.RAST.CDS.1899. KEGG R02294; MetaNetX MNXR103048.
- H2O + Nicotinamide -> Nicotinate + Ammonium in the cytosol. nicotinamidase (EC 3.5.1.19), encoded by ERR1022371.contigs.RAST.CDS.1696. MetaNetX MNXR83458.